Reactions with no subsystem in an organism or community that the file does not name (part 2 of 2)
Subsystem of iCBI665 (TrinhLab/ctherm-gem), a genome-scale metabolic model of an organism or community that the file does not name. It holds 185 reactions and 222 genes.

- 45 CDPglycerol + 45 H2O + 44 H plus + UDP N acetylglucosamine + UDP N acetyl D mannosamine + 45 UDP glucose => 45 CMP + gtca2-45_BS + UDP + UMP in the cytosol_0. CustomReaction, encoded by Unknown [U].
- 0.00749443 Glcbeta1 3acyl2Gro + 0.226982 L Alanine + 0.0116446 AMP + 0.152834 L Arginine + 0.193377 L Asparagine + 0.203566 L Aspartate + 27.7266 ATP + 0.00431379 Ca2 plus + 0.000648365 CDP + 0.000398994 Cardiolipin + 0.00255888 CMP + 0.0096623 d12dg_BS + 0.00315837 gtca1-45_BS + 0.0036488 gtca2-45_BS + 0.00059849 lipo1-24_BS + 0.000534652 lipo2-24_BS + 0.00159065 lipo3-24_BS + 0.00128476 lipo4-24_BS + 0.0890817 peptido_BS + 0.00580536 t12dg_BS + 0.00190187 3-Phosphatidyl-1'-(3'-O-L-lysyl)glycerol + 0.0240139 CTP + 0.041074 L Cysteine + 0.0151968 dATP + 0.00837187 dCTP + 0.00837187 dGTP + 0.0151968 TTP + 0.00463797 fe3 + 0.000492757 GDP + 0.0907475 L Glutamine + 0.267038 L Glutamate + 0.23869 Glycine + 0.00131834 GMP + 0.0236155 GTP + 27.7266 H2O + 0.0505986 L Histidine + 0.297231 L Isoleucine + 0.950719 K plus + 0.304048 L Leucine + 0.283396 L Lysine + 0.0880418 L Methionine + 0.136965 Mg + 0.0403931 NAD + 0.0233411 NADP + 0.000523014 NADPH + 0.015461 Phosphatidylglycerol + 0.149325 L Phenylalanine + 0.1239 L Proline + 0.0491959 cpd11456 + 0.214473 L Serine + 0.00272679 tcam + 0.181494 L Threonine + 0.0331727 L Tryptophan + 0.149596 L Tyrosine + 0.0354243 UTP + 0.251075 L Valine => 27.7266 ADP + Biomass + 27.7266 H plus + 27.7266 Phosphate + 0.161831 PPi in the cytosol_0. Biomass, no gene assigned.
- H plus + Isobutyryl CoA + NADH => 2 methylpropanal + CoA + NAD in the cytosol_0. CustomReaction, encoded by CLO1313_RS09095_CDS_1 [CLO1313_RS09095] or CLO1313_RS14795_CDS_1 [CLO1313_RS14795].
- H plus + Isobutyryl CoA + NADPH => 2 methylpropanal + CoA + NADP in the cytosol_0. CustomReaction, encoded by CLO1313_RS09095_CDS_1 [CLO1313_RS09095] or CLO1313_RS14795_CDS_1 [CLO1313_RS14795].
- H plus + NADH + Propionyl CoA => CoA + NAD + Propanal in the cytosol_0. propanal NAD plus oxidoreductase CoA acylating, encoded by CLO1313_RS09095_CDS_1 [CLO1313_RS09095] or CLO1313_RS14795_CDS_1 [CLO1313_RS14795].
- H plus + NADH + Propanal => NAD + Optal in the cytosol_0. Propane 1 3 diol NAD plus 1 oxidoreductase, encoded by CLO1313_RS09095_CDS_1 [CLO1313_RS09095].
- Optal => in the cytosol_0. CustomReaction, encoded by Unknown [U].
- H plus + NADPH + Propanal => NADP + Optal in the cytosol_0. CustomReaction, encoded by CLO1313_RS09095_CDS_1 [CLO1313_RS09095].
- H plus + NADPH + Propionyl CoA => CoA + NADP + Propanal in the cytosol_0. CustomReaction, encoded by CLO1313_RS09095_CDS_1 [CLO1313_RS09095] or CLO1313_RS14795_CDS_1 [CLO1313_RS14795].
- 2 Methylbutanal + H plus + NADPH => 2 methyl 1 butanol + NADP in the cytosol_0. aldehyde dehydrogenase 2 methylbutanol NADP, encoded by CLO1313_RS09095_CDS_1 [CLO1313_RS09095].
- 2 methyl 1 butanol => in the cytosol_0. CustomReaction, encoded by Unknown [U].
- 3 Methylbutanal + H plus + NADH => Isoamyl alcohol + NAD in the cytosol_0. 3 Methylbutanol NADP oxidoreductase, encoded by CLO1313_RS09095_CDS_1 [CLO1313_RS09095].
- Isoamyl alcohol => in the cytosol_0. CustomReaction, encoded by Unknown [U].
- Fumarate + H plus + NADH => NAD + Succinate in the cytosol_0. succinate NAD plus oxidoreductase, encoded by Unknown [U].
- 1 2 Diacyl sn glycerol + ATP => ADP + cpd11422 in the cytosol_0. CustomReaction, encoded by Unknown [U].
- CTP + cpd11422 => cpd11427 + H plus + PPi in the cytosol_0. CustomReaction, encoded by Unknown [U].
- cpd11427 + Glycerol 3 phosphate => CMP + cpd11454 in the cytosol_0. CustomReaction, encoded by CLO1313_RS06480_CDS_1 [CLO1313_RS06480].
- H2O + cpd11454 => H plus + Phosphatidylglycerol + Phosphate in the cytosol_0. CustomReaction, encoded by Unknown [U].
- cpd11427 + Phosphatidylglycerol => Cardiolipin + CMP + H plus in the cytosol_0. CustomReaction, encoded by CLO1313_RS04380_CDS_1 [CLO1313_RS04380].
- 2 Phosphatidylglycerol => Cardiolipin + Glycerol in the cytosol_0. R07390, encoded by CLO1313_RS04380_CDS_1 [CLO1313_RS04380].
- ATP + L Lysine + Phosphatidylglycerol => AMP + 3-Phosphatidyl-1'-(3'-O-L-lysyl)glycerol + 3 H plus + PPi in the cytosol_0. CustomReaction, encoded by Unknown [U].
- 1 2 Diacyl sn glycerol + 2 UDP glucose <=> d12dg_BS + 2 UDP in the cytosol_0. CustomReaction, encoded by Unknown [U].
- 24 CDPglycerol + d12dg_BS + 24 UDP glucose => 24 CMP + lipo1-24_BS + 2400 H plus + 24 UDP in the cytosol_0. CustomReaction, encoded by CLO1313_RS10430_CDS_1 [CLO1313_RS10430] or CLO1313_RS10995_CDS_1 [CLO1313_RS10995].
- 24 D Alanine + 24 ATP + 24 CDPglycerol + d12dg_BS + 24 H2O => 24 AMP + 24 CMP + lipo3-24_BS + 2448 H plus + 24 PPi in the cytosol_0. CustomReaction, encoded by CLO1313_RS10430_CDS_1 [CLO1313_RS10430] or CLO1313_RS10995_CDS_1 [CLO1313_RS10995].
- 24 CDPglycerol + d12dg_BS => 24 CMP + lipo4-24_BS + 2400 H plus in the cytosol_0. CustomReaction, encoded by CLO1313_RS10430_CDS_1 [CLO1313_RS10430] or CLO1313_RS10995_CDS_1 [CLO1313_RS10995].
- 1 2 Diacyl sn glycerol + 3 UDP glucose <=> t12dg_BS + 3 UDP in the cytosol_0. CustomReaction, encoded by Unknown [U].
- Farnesyldiphosphate + 4 Isopentenyldiphosphate => 4 H plus + all trans Heptaprenyl diphosphate + 4 PPi in the cytosol_0. CustomReaction, encoded by CLO1313_RS08450_CDS_1 [CLO1313_RS08450] or CLO1313_RS08455_CDS_1 [CLO1313_RS08455].
- ATP + CO2 + H2O + Propionyl CoA => ADP + 2 H plus + D methylmalonyl CoA + Phosphate in the cytosol_0. CustomReaction, encoded by CLO1313_RS07700_CDS_1 [CLO1313_RS07700].
- 3 Sulfinoalanine + 2 Oxoglutarate <=> 3 Sulfinopyruvate + L Glutamate in the cytosol_0. 3 sulfino L alanine 2 oxoglutarate aminotransferase, encoded by CLO1313_RS07420_CDS_1 [CLO1313_RS07420] or CLO1313_RS09395_CDS_1 [CLO1313_RS09395] or CLO1313_RS01930_CDS_1 [CLO1313_RS01930] or CLO1313_RS08370_CDS_1 [CLO1313_RS08370].
- 45 CDPglycerol + UDP N acetylglucosamine + UDP N acetyl D mannosamine => 45 CMP + gtca1-45_BS + 46 H plus + UDP + UMP in the cytosol_0. CustomReaction, encoded by Unknown [U].
- 45 D Alanine + 45 ATP + 45 CDPglycerol + 45 H2O + UDP N acetylglucosamine + UDP N acetyl D mannosamine => 45 AMP + 45 CMP + gtca2-45_BS + 136 H plus + 45 PPi + UDP + UMP in the cytosol_0. CustomReaction, encoded by Unknown [U].
- GTP + H2O => Formamidopyrimidine nucleoside triphosphate in the cytosol_0. GTP 8 9 hydrolase, encoded by CLO1313_RS14615_CDS_1 [CLO1313_RS14615].
- Formamidopyrimidine nucleoside triphosphate + H2O => 2,5-Diaminopyrimidine nucleoside triphosphate + Formate + H plus in the cytosol_0. formamidopyrimidine nucleoside triphosphate amidohydrolase, encoded by CLO1313_RS14615_CDS_1 [CLO1313_RS14615].
- 2,5-Diaminopyrimidine nucleoside triphosphate <=> 2,5-Diamino-6-(5'-triphosphoryl-3',4'-trihydroxy-2'-oxopentyl)- amino-4-oxopyrimidine in the cytosol_0. 2 5 Diaminopyrimidine nucleoside triphosphate mutase, encoded by CLO1313_RS14615_CDS_1 [CLO1313_RS14615].
- 4 Hydroxy 2 oxoglutarate <=> Glyoxalate + Pyruvate in the cytosol_0. 4 hydroxy 2 oxoglutarate glyoxylate lyase pyruvate forming, encoded by CLO1313_RS07685_CDS_1 [CLO1313_RS07685] or CLO1313_RS08660_CDS_1 [CLO1313_RS08660].
- L Alanine + Glyoxalate <=> Glycine + Pyruvate in the cytosol_0. L Alanine glyoxylate aminotransferase, encoded by CLO1313_RS09935_CDS_1 [CLO1313_RS09935].
- H4MPT + L Serine <=> Glycine + H2O + 5 10 Methylenetetrahydromethanopterin in the cytosol_0. CustomReaction, encoded by CLO1313_RS05865_CDS_1 [CLO1313_RS05865].
- ATP + CO2 + H2O + Pyruvate => ADP + 2 H plus + Oxaloacetate + Phosphate in the cytosol_0. CustomReaction, encoded by CLO1313_RS07685_CDS_1 [CLO1313_RS07685] or CLO1313_RS08660_CDS_1 [CLO1313_RS08660] or CLO1313_RS08665_CDS_1 [CLO1313_RS08665].
- L Aspartate4 semialdehyde + Pyruvate => Dihydrodipicolinate + 2 H2O + H plus in the cytosol_0. L Aspartate 4 semialdehyde hydro lyase adding pyruvate and cyclizing, encoded by CLO1313_RS06370_CDS_1 [CLO1313_RS06370].
- 2 Hydroxyethyl ThPP + Pyruvate => ALCTT + TPP in the cytosol_0. 2 Acetolactate pyruvate lyase carboxylating, encoded by CLO1313_RS00530_CDS_1 [CLO1313_RS00530] or CLO1313_RS00535_CDS_1 [CLO1313_RS00535] or CLO1313_RS01575_CDS_1 [CLO1313_RS01575].
- H2O + UTP => 2 H plus + PPi + UMP in the cytosol_0. Uridine triphosphate pyrophosphohydrolase, encoded by CLO1313_RS01245_CDS_1 [CLO1313_RS01245] or CLO1313_RS00435_CDS_1 [CLO1313_RS00435] or CLO1313_RS10355_CDS_1 [CLO1313_RS10355].
- NAD + D erythro 3 Methylmalate => 2 Oxobutyrate + CO2 + NADH in the cytosol_0. 2R 3S 3 methylmalate NAD plus oxidoreductase, encoded by CLO1313_RS14645_CDS_1 [CLO1313_RS14645].
- L Carnosine + H2O <=> beta Alanine + L Histidine in the cytosol_0. Nalpha beta alanyl L histidine hydrolase, encoded by CLO1313_RS03625_CDS_1 [CLO1313_RS03625].
- UDPglucuronate <=> UDP-L-iduronate in the cytosol_0. UDP glucuronate 5 epimerase, encoded by CLO1313_RS10115_CDS_1 [CLO1313_RS10115] or CLO1313_RS04570_CDS_1 [CLO1313_RS04570].
- D fructose 6 phosphate + PPi => D fructose 1 6 bisphosphate + H plus + Phosphate in the cytosol_0. diphosphate D fructose 6 phosphate 1 phosphotransferase, encoded by CLO1313_RS05090_CDS_1 [CLO1313_RS05090] or CLO1313_RS09485_CDS_1 [CLO1313_RS09485] or CLO1313_RS05115_CDS_1 [CLO1313_RS05115] or CLO1313_RS05100_CDS_1 [CLO1313_RS05100].
- ATP + Nicotinate ribonucleotide => Deamido NAD + PPi in the cytosol_0. ATP nicotinamide nucleotide adenylyltransferase, encoded by CLO1313_RS05180_CDS_1 [CLO1313_RS05180].
- L Histidinol + NAD => L-Histidinal + H plus + NADH in the cytosol_0. L Histidinol NAD plus oxidoreductase, encoded by CLO1313_RS02135_CDS_1 [CLO1313_RS02135].
- L-Histidinal + H2O + NAD => 2 H plus + L Histidine + NADH in the cytosol_0. L histidinal NAD plus oxidoreductase, encoded by CLO1313_RS02135_CDS_1 [CLO1313_RS02135].
- Cephalosporin C + H2O => Acetate + Deacetylcephalosporin C + H plus in the cytosol_0. Cephalosporin C acetylhdrolase, encoded by CLO1313_RS03130_CDS_1 [CLO1313_RS03130].
- 2 S Adenosyl L methionine + UroporphyrinogenIII => 2 S Adenosyl homocysteine + 2 H plus + Sirohydrochlorin in the cytosol_0. CustomReaction, encoded by CLO1313_RS00590_CDS_1 [CLO1313_RS00590].
- CTP + D Tagatose 6 phosphate => CDP + H plus + D Tagatose 1 6 biphosphate in the cytosol_0. CTP D Tagatose 6 phosphate 1 phosphotransferase, encoded by CLO1313_RS05090_CDS_1 [CLO1313_RS05090] or CLO1313_RS09485_CDS_1 [CLO1313_RS09485].
- D Tagatose 6 phosphate + UTP => H plus + D Tagatose 1 6 biphosphate + UDP in the cytosol_0. UTP D Tagatose 6 phosphate 1 phosphotransferase, encoded by CLO1313_RS05090_CDS_1 [CLO1313_RS05090] or CLO1313_RS09485_CDS_1 [CLO1313_RS09485].
- ITP + D Tagatose 6 phosphate => H plus + IDP + D Tagatose 1 6 biphosphate in the cytosol_0. ITP D Tagatose 6 phosphate 1 phosphotransferase, encoded by CLO1313_RS05090_CDS_1 [CLO1313_RS05090] or CLO1313_RS09485_CDS_1 [CLO1313_RS09485].
- 4 Trimethylammoniobutanal + H2O + NAD => gamma butyrobetaine + 2 H plus + NADH in the cytosol_0. 4 Trimethylammoniobutanal NAD plus 1 oxidoreductase, encoded by CLO1313_RS14795_CDS_1 [CLO1313_RS14795].
- LacCer + H2O <=> Glucocerebroside + Galactose in the cytosol_0. beta D Galactosyl 1 4 beta D glucosylceramide galactohydrolase, encoded by CLO1313_RS14535_CDS_1 [CLO1313_RS14535].
- Citramalate <=> Citraconate + H2O in the cytosol_0. CustomReaction, encoded by CLO1313_RS14655_CDS_1 [CLO1313_RS14655] or CLO1313_RS14650_CDS_1 [CLO1313_RS14650].
- Glutaconyl-1-CoA + H2O <=> 2-Hydroxyglutaryl-CoA in the cytosol_0. R03937, encoded by CLO1313_RS15230_CDS_1 [CLO1313_RS15230] or CLO1313_RS01215_CDS_1 [CLO1313_RS01215] or CLO1313_RS14765_CDS_1 [CLO1313_RS14765] or CLO1313_RS03370_CDS_1 [CLO1313_RS03370].
- NAD => H plus + NADH in the cytosol_0. CustomReaction, encoded by CLO1313_RS00580_CDS_1 [CLO1313_RS00580].
- N Acetylmuramoyl Ala + H2O => N Acetylmuramate + L Alanine in the cytosol_0. N Acetylmuramoyl Ala amidohydrolase, encoded by CLO1313_RS12060_CDS_1 [CLO1313_RS12060] or CLO1313_RS05990_CDS_1 [CLO1313_RS05990] or CLO1313_RS12550_CDS_1 [CLO1313_RS12550] or CLO1313_RS06095_CDS_1 [CLO1313_RS06095] or CLO1313_RS10375_CDS_1 [CLO1313_RS10375] or CLO1313_RS13325_CDS_1 [CLO1313_RS13325] or CLO1313_RS00245_CDS_1 [CLO1313_RS00245].
- NeuNGc + CTP => CMP-NeuNGc + H plus + PPi in the cytosol_0. CTP N glycoloylneuraminate cytidylyltransferase, encoded by CLO1313_RS01160_CDS_1 [CLO1313_RS01160].
- 7 8 Dihydroneopterin 3 triphosphate + H2O => 2,5-Diamino-6-(5'-triphosphoryl-3',4'-trihydroxy-2'-oxopentyl)- amino-4-oxopyrimidine in the cytosol_0. 2 Amino 4 hydroxy 6 erythro 1 2 3 trihydroxypropyl dihydropteridine triphosphate hydrolase, encoded by CLO1313_RS14615_CDS_1 [CLO1313_RS14615].
- 3-Ketolactose + H2O <=> 3-Keto-beta-D-galactose + D Glucose in the cytosol_0. CustomReaction, encoded by CLO1313_RS14535_CDS_1 [CLO1313_RS14535].
- D Glucose + GTP => D glucose 6 phosphate + GDP + H plus in the cytosol_0. CustomReaction, encoded by CLO1313_RS02480_CDS_1 [CLO1313_RS02480] or CLO1313_RS09260_CDS_1 [CLO1313_RS09260].
- Parapyruvate <=> 4-Methylene-2-oxoglutarate + H2O in the cytosol_0. R05078, encoded by CLO1313_RS15230_CDS_1 [CLO1313_RS15230] or CLO1313_RS01215_CDS_1 [CLO1313_RS01215] or CLO1313_RS14765_CDS_1 [CLO1313_RS14765].
- 6-Carboxyhex-2-enoyl-CoA + H2O <=> 3 Hydroxypimelyl CoA in the cytosol_0. R05601, encoded by CLO1313_RS15230_CDS_1 [CLO1313_RS15230] or CLO1313_RS01215_CDS_1 [CLO1313_RS01215] or CLO1313_RS14765_CDS_1 [CLO1313_RS14765].
- 6 Hydroxycyclohex 1 enecarbonyl CoA + H2O <=> 2,6-Dihydroxycyclohexane-1-carboxyl-CoA in the cytosol_0. rxn03881, encoded by CLO1313_RS15230_CDS_1 [CLO1313_RS15230] or CLO1313_RS01215_CDS_1 [CLO1313_RS01215] or CLO1313_RS14765_CDS_1 [CLO1313_RS14765].
- 1 4 Dihydroxy 2 naphthoate + Farnesylfarnesylgeraniol => CO2 + 2dmmq7 + PPi in the cytosol_0. CustomReaction, encoded by CLO1313_RS03015_CDS_1 [CLO1313_RS03015].
- ATP + CoA + cis-2-Methyl-5-isopropylhexa-2,5-dienoic acid => AMP + cis 2 Methyl 5 isopropylhexa 2 5 dienoyl CoA + PPi in the cytosol_0. cis 2 Methyl 5 isopropylhexa 2 5 dienoate CoA ligase, encoded by CLO1313_RS10635_CDS_1 [CLO1313_RS10635] or CLO1313_RS10090_CDS_1 [CLO1313_RS10090] or CLO1313_RS03505_CDS_1 [CLO1313_RS03505] or CLO1313_RS13085_CDS_1 [CLO1313_RS13085].
- ATP + CoA + trans-2-Methyl-5-isopropylhexa-2,5-dienoic acid => AMP + PPi + trans 2 Methyl 5 isopropylhexa 2 5 dienoyl CoA in the cytosol_0. trans 2 Methyl 5 isopropylhexa 2 5 dienoate CoA ligase, encoded by CLO1313_RS10635_CDS_1 [CLO1313_RS10635] or CLO1313_RS10090_CDS_1 [CLO1313_RS10090] or CLO1313_RS03505_CDS_1 [CLO1313_RS03505] or CLO1313_RS13085_CDS_1 [CLO1313_RS13085].
- ATP + CoA + (3R)-3-Isopropenyl-6-oxoheptanoate => AMP + (3R)-3-Isopropenyl-6-oxoheptanoyl-CoA + H2O + PPi in the cytosol_0. CustomReaction, encoded by CLO1313_RS10635_CDS_1 [CLO1313_RS10635] or CLO1313_RS10090_CDS_1 [CLO1313_RS10090] or CLO1313_RS03505_CDS_1 [CLO1313_RS03505] or CLO1313_RS13085_CDS_1 [CLO1313_RS13085].
- Methyl ecgonine + H2O => Ecgonine + H plus + Methanol in the cytosol_0. R06729, encoded by CLO1313_RS05460_CDS_1 [CLO1313_RS05460].
- ATP + CoA + Pseudoecgonine => AMP + cpd09201 + PPi in the cytosol_0. CustomReaction, encoded by CLO1313_RS10635_CDS_1 [CLO1313_RS10635] or CLO1313_RS10090_CDS_1 [CLO1313_RS10090] or CLO1313_RS03505_CDS_1 [CLO1313_RS03505] or CLO1313_RS13085_CDS_1 [CLO1313_RS13085].
- 1,2-Bis(4-hydroxyphenyl)-2-propanol <=> 4,4'-Dihydroxy-alpha-methylstilbene + H2O in the cytosol_0. R06885, encoded by CLO1313_RS15230_CDS_1 [CLO1313_RS15230] or CLO1313_RS01215_CDS_1 [CLO1313_RS01215] or CLO1313_RS14765_CDS_1 [CLO1313_RS14765].
- Naphthyl-2-methylene-succinyl-CoA + H2O <=> Naphthyl-2-hydroxymethyl-succinyl CoA in the cytosol_0. R06906, encoded by CLO1313_RS15230_CDS_1 [CLO1313_RS15230] or CLO1313_RS01215_CDS_1 [CLO1313_RS01215] or CLO1313_RS14765_CDS_1 [CLO1313_RS14765].
- 2-Hydroxy-3-methylbenzalpyruvate + H2O => 3-Methylsalicylaldehyde + Pyruvate in the cytosol_0. R06913, encoded by CLO1313_RS15230_CDS_1 [CLO1313_RS15230] or CLO1313_RS01215_CDS_1 [CLO1313_RS01215] or CLO1313_RS14765_CDS_1 [CLO1313_RS14765].
- 2-Hydroxy-3-carboxybenzalpyruvate + H2O => 3-Formylsalicylic acid + Pyruvate in the cytosol_0. R06923, encoded by CLO1313_RS15230_CDS_1 [CLO1313_RS15230] or CLO1313_RS01215_CDS_1 [CLO1313_RS01215] or CLO1313_RS14765_CDS_1 [CLO1313_RS14765].
- 2-Hydroxy-4-hydroxymethylbenzalpyruvate + H2O => 4-Hydroxymethylsalicylaldehyde + Pyruvate in the cytosol_0. R06934, encoded by CLO1313_RS15230_CDS_1 [CLO1313_RS15230] or CLO1313_RS01215_CDS_1 [CLO1313_RS01215] or CLO1313_RS14765_CDS_1 [CLO1313_RS14765].
- ATP + CoA + Adipate => AMP + Adipyl-CoA + PPi in the cytosol_0. R06944, encoded by CLO1313_RS10635_CDS_1 [CLO1313_RS10635] or CLO1313_RS10090_CDS_1 [CLO1313_RS10090] or CLO1313_RS03505_CDS_1 [CLO1313_RS03505] or CLO1313_RS13085_CDS_1 [CLO1313_RS13085].
- ATP + C-terminal Gly-Gly residue => Adenylated-ThiS-Proteins + PPi in the cytosol_0. CustomReaction, encoded by CLO1313_RS08215_CDS_1 [CLO1313_RS08215] or CLO1313_RS00645_CDS_1 [CLO1313_RS00645].
- -Cys- + L Cysteine => L Alanine + 3-disulfanylalanine residue in the cytosol_0. CustomReaction, encoded by CLO1313_RS07595_CDS_1 [CLO1313_RS07595] or CLO1313_RS05835_CDS_1 [CLO1313_RS05835].
- Malonyl acyl carrierprotein + hexadecanoyl acp => 3 Oxostearoyl acp + ACP + CO2 in the cytosol_0. CustomReaction, encoded by CLO1313_RS06525_CDS_1 [CLO1313_RS06525] or CLO1313_RS10625_CDS_1 [CLO1313_RS10625] or CLO1313_RS06505_CDS_1 [CLO1313_RS06505] or CLO1313_RS10640_CDS_1 [CLO1313_RS10640] or CLO1313_RS10650_CDS_1 [CLO1313_RS10650].
- NADH + trans octadec 2 enoyl acyl carrier protein <=> NAD + Stearoyl acyl carrier protein in the cytosol_0. CustomReaction, encoded by CLO1313_RS03725_CDS_1 [CLO1313_RS03725].
- (2E)-5-Methylhexa-2,4-dienoyl-CoA + H2O <=> 3-Hydroxy-5-methylhex-4-enoyl-CoA in the cytosol_0. 3 hydroxy 5 methylhex 4 enoyl CoA hydro lyase, encoded by CLO1313_RS11745_CDS_1 [CLO1313_RS11745].
- ATP + 5-Fluorouridine => 5 Fluorouridine monophosphate + ADP in the cytosol_0. ATP 5 fluorouridine 5 phosphotransferase, encoded by CLO1313_RS09560_CDS_1 [CLO1313_RS09560].
- Ribose <=> beta-D-Ribofuranose in the cytosol_0. D ribose pyranase, encoded by CLO1313_RS09235_CDS_1 [CLO1313_RS09235].
- ATP + tRNA-precursors + 2 CTP => a tRNA containing a 3' CCA end + 3 PPi in the cytosol_0. CustomReaction, encoded by CLO1313_RS04405_CDS_1 [CLO1313_RS04405] or CLO1313_RS07765_CDS_1 [CLO1313_RS07765].
- tRNA-precursors + CTP => H plus + PPi + trnacyt in the cytosol_0. CustomReaction, encoded by CLO1313_RS04405_CDS_1 [CLO1313_RS04405] or CLO1313_RS07765_CDS_1 [CLO1313_RS07765].
- 1 3 Bisphospho D glycerate + GDP => 3 Phosphoglycerate + GTP in the cytosol_0. GTP 3 phospho D glycerate 1 phosphotransferase, encoded by CLO1313_RS10610_CDS_1 [CLO1313_RS10610].
- 2 fe3 + NADH => 2 Fe2 plus + H plus + NAD in the cytosol_0. Fe2 plus NAD plus oxidoreductase, encoded by Unknown [U].
- L Phenylalanine => E Cinnamate + NH3 in the cytosol_0. L phenylalanine ammonia lyase trans cinnamate forming, encoded by Unknown [U].
- H2O + hexadecanoyl acp => ACP + H plus + Palmitate in the cytosol_0. Oleoyl acyl carrier protein hydrolase, encoded by Unknown [U].
- R 1 2 Propanediol => H2O + Propanal in the cytosol_0. CustomReaction, encoded by Unknown [U].
- ATP + L Fucose => ADP + L Fuculose1 phosphate + H plus in the cytosol_0. CustomReaction, encoded by Unknown [U].
- L Fuculose1 phosphate + GTP => GDP L fucose + PPi in the cytosol_0. CustomReaction, encoded by Unknown [U].
- AIR + CO2 => 5 Phosphoribosyl 4 carboxy 5 aminoimidazole + H plus in the cytosol_0. 1 5 phospho D ribosyl 5 amino 4 imidazolecarboxylate carboxy lyase, encoded by CLO1313_RS09365_CDS_1 [CLO1313_RS09365] or CLO1313_RS05140_CDS_1 [CLO1313_RS05140].
- Undecaprenyl diphospho N acetylmuramoyl N acetylglucosamine L ala D glu meso 2 6 diaminopimeloyl D ala D ala => peptido_BS + Bactoprenyl diphosphate in the cytosol_0. CustomReaction, encoded by Unknown [U].
- H2O + Bactoprenyl diphosphate => 2 H plus + Phosphate + Undecaprenylphosphate in the cytosol_0. undecaprenyl diphosphate phosphohydrolase, encoded by CLO1313_RS15125_CDS_1 [CLO1313_RS15125].
- UDPMurAcoyl L Ala D gamma Glu L Lys D Ala D Ala + Undecaprenylphosphate => MurAcoyl L Ala D gamma Glu L Lys D Ala D Ala diphospho undecaprenol + UMP in the cytosol_0. UDPMurAcoyl L Ala D gamma Glu L Lys D Ala D Ala undecaprenyl phosphate phospho N acetylmuramoyl pentapeptide transferase, encoded by CLO1313_RS06300_CDS_1 [CLO1313_RS06300].
- Undecaprenylphosphate + UDP N acetylmuramoyl L alanyl D glutamyl 6 carboxy L lysyl D alanyl D alanine => Undecaprenyl diphospho N acetylmuramoyl L alanyl D glutamyl meso 2 6 diaminopimeloyl D alanyl D alanine + UMP in the cytosol_0. UDP N acetylmuramoyl L alanyl gamma D glutamyl meso 2 6 diaminopimeloyl D alanyl D alanine undecaprenyl phosphate phospho N acetylmuramoyl pentapeptide transferase, encoded by CLO1313_RS06300_CDS_1 [CLO1313_RS06300].
- 30 H2O + 30 UDP N acetyl D galactosamine + 30 UDP glucose => 30 H plus + tcam + 30 UDP + 30 UMP in the cytosol_0. CustomReaction, encoded by Unknown [U].
- Cellohexaose + Phosphate => Cellopentaose + Glucose 1 phosphate in the cytosol_0. CustomReaction, encoded by CLO1313_RS09440_CDS_1 [CLO1313_RS09440].
- Cellopentaose + Phosphate => Cellotetraose + Glucose 1 phosphate in the cytosol_0. CustomReaction, encoded by CLO1313_RS09440_CDS_1 [CLO1313_RS09440].
- Cellotetraose + Phosphate => Cellotriose + Glucose 1 phosphate in the cytosol_0. CustomReaction, encoded by CLO1313_RS09440_CDS_1 [CLO1313_RS09440].
- Cellotriose + Phosphate => CELB + Glucose 1 phosphate in the cytosol_0. CustomReaction, encoded by CLO1313_RS09440_CDS_1 [CLO1313_RS09440].
- Glucose 1 phosphate => in the cytosol_0. CustomReaction, encoded by Unknown [U].
- Na plus + 2 Phosphate => H2O + PPi in the cytosol_0. CustomReaction, encoded by CLO1313_RS04240_CDS_1 [CLO1313_RS04240].
- ATP + Propionate <=> Propionyladenylate + PPi in the cytosol_0. ATP propanoate adenylyltransferase, encoded by CLO1313_RS06035_CDS_1 [CLO1313_RS06035] or CLO1313_RS08515_CDS_1 [CLO1313_RS08515].
- Isocitrate + NADP => H plus + NADPH + Oxalosuccinate in the cytosol_0. Isocitrate NADP plus oxidoreductase, encoded by CLO1313_RS09840_CDS_1 [CLO1313_RS09840].
- PPi + Sedoheptulose7 phosphate => Phosphate + Sedoheptulose 1 7 bisphosphate in the cytosol_0. CustomReaction, encoded by CLO1313_RS05090_CDS_1 [CLO1313_RS05090].
- Tetrahydrofolate => in the cytosol_0. CustomReaction, encoded by Unknown [U].
- Citrate => in the cytosol_0. CustomReaction, encoded by Unknown [U].
- 3 Glucose equivalents => Cellotriose in the extracellular space. Glucose equivaletn conversion n=3, no gene assigned.
- 4 Glucose equivalents => Cellotetraose in the extracellular space. Glucose equivaletn conversion n=4, no gene assigned.
- 5 Glucose equivalents => Cellopentaose in the extracellular space. Glucose equivaletn conversion n=5, no gene assigned.
- 6 Glucose equivalents => Cellohexaose in the extracellular space. Glucose equivaletn conversion n=6, no gene assigned.